Arginine Biosynthesis in an organism or community that the file does not name
Subsystem of 2015_07_30_model (marichards/methanococcus), a genome-scale metabolic model of an organism or community that the file does not name. It holds 9 reactions and 8 genes.

1. N2-Acetyl-L-ornithine:2-oxoglutarate aminotransferase, EC 2.6.1.11
   2-Oxoglutarate + N-Acetylornithine <-> L-Glutamate + 2-Acetamido-5-oxopentanoate  (cytosol)
   Genes: mmp1101

2. Acetyl-CoA:L-glutamate N-acetyltransferase, EC 2.3.1.1
   Acetyl-CoA + L-Glutamate -> H + CoA + N-Acetyl-L-glutamate  (cytosol)
   Genes: mmp0897

3. N2-Acetyl-L-ornithine:L-glutamate N-acetyltransferase, EC 2.3.1.35
   L-Glutamate + N-Acetylornithine <-> N-Acetyl-L-glutamate + Ornithine  (cytosol)
   Genes: mmp0897

4. ATP:N-acetyl-L-glutamate 5-phosphotransferase, EC 2.7.2.8
   H + ATP + N-Acetyl-L-glutamate <-> ADP + n-acetylglutamyl-phosphate  (cytosol)
   Genes: mmp0063

5. N-Acetyl-L-glutamate-5-semialdehyde:NADP+ 5-oxidoreductase, EC 1.2.1.38
   NADPH + n-acetylglutamyl-phosphate -> NADP + Phosphate + 2-Acetamido-5-oxopentanoate  (cytosol)
   Genes: mmp0116

6. Carbamoyl-phosphate:L-ornithine carbamoyltransferase, EC 2.1.3.3
   Carbamoylphosphate + Ornithine -> 2 H + Phosphate + Citrulline  (cytosol)
   Genes: mmp0553

7. L-Citrulline:L-aspartate ligase (AMP-forming), EC 6.3.4.5
   ATP + L-Aspartate + Citrulline <-> L-Argininosuccinate + PPi + AMP  (cytosol)
   Genes: mmp0073

8. N-(L-Argininosuccinate) arginie-lyase, EC 4.3.2.1
   L-Argininosuccinate <-> Fumarate + L-Arginine  (cytosol)
   Genes: mmp0013

9. N2-Acetyl-L-ornithine amidohydrolase, EC 3.5.1.14, 3.5.1.16
   H2O + N-Acetylornithine <-> Acetate + Ornithine  (cytosol)
   Genes: mmp1398

Genes: mmp0013, mmp1101, mmp0073, mmp0897, mmp0116, mmp0553, mmp1398, mmp0063